Metabolic pathways - Castanea sativa (European chestnut) (part 3 of 8)
KEGG pathway csaa01100
Organism: Castanea sativa (European chestnut) (Eukaryotes > Plants > Eudicots > Beech family)
The steps and any description are KEGG's general ones. This genome's genes are matched to them by orthology.
Only part of this genome's gene assignments is listed here.

[Pectin degradation (module M00081, complete in this genome)]
3) Digalacturonate <=> D-Galacturonate. Digalacturonate + H2O <=> 2 D-Galacturonate (R07413, EC 3.2.1.67). Catalysed by galacturan 1,4-alpha-galacturonidase: 142609078, 142628969, 142639751, 142644589.

[Glycogen biosynthesis, glucose-1P => glycogen/starch (module M00854, complete in this genome)]
1) D-Glucose 1-phosphate <=> UDP-glucose. UTP + D-Glucose 1-phosphate <=> Diphosphate + UDP-glucose (R00289, EC 2.7.7.64, 2.7.7.9). Catalysed by UDP-sugar pyrophosphorylase: 142620926; UTP---glucose-1-phosphate uridylyltransferase: 142641032.
2) UDP-glucose <=> Amylose. UDP-glucose + Amylose <=> UDP + Amylose (R00292, EC 2.4.1.242). Catalysed by granule-bound starch synthase: 142617716, 142641275.
3) From the substrate of step 1: D-Glucose 1-phosphate <=> ADP-glucose. Reaction R00948.
4) ADP-glucose <=> Amylose. ADP-glucose + Amylose <=> ADP + Amylose (R02421, EC 2.4.1.21, 2.4.1.242). Catalysed by starch synthase: 142611794, 142619634, 142626094, 142636018, 142636155, 142642942; granule-bound starch synthase: 142617716, 142641275.
5) Amylose <=> Starch. Reaction R02110.

[Pyrimidine deoxyribonucleotide biosynthesis, UDP => dTTP (module M00938, complete in this genome)]
1) UDP <=> dUDP. dUDP + Thioredoxin disulfide + H2O <=> Thioredoxin + UDP (R02018, EC 1.17.4.1). Catalysed by ribonucleoside-diphosphate reductase subunit M1: 142625572.
2) dUDP <=> dUTP. Reaction R02331.
3) dUTP <=> dUMP. dUTP + H2O <=> dUMP + Diphosphate (R02100, EC 3.6.1.23). Catalysed by dUTP diphosphatase: 142640261.
4) dUMP <=> dTMP. Reaction R02101 or R06613.
5) dTMP <=> dTDP. ATP + dTMP <=> ADP + dTDP (R02094, EC 2.7.4.9). Catalysed by dTMP kinase: 142640554.
6) dTDP <=> dTTP. Reaction R02093.

[Sulfoquinovosyldiacylglycerol (SQDG) biosynthesis, glucose-1P => SQDG (module M01048, complete in this genome)]
1) D-Glucose 1-phosphate <=> UDP-glucose. Reaction R00289 (142620926, 142641032), as in step 1 of module M00854.
2) UDP-glucose <=> UDP-6-sulfoquinovose. UDP-glucose + Sulfite <=> UDP-6-sulfoquinovose + H2O (R05775, EC 3.13.1.1). Catalysed by UDP-sulfoquinovose synthase: 142621747.
3) UDP-6-sulfoquinovose + 1,2-Diacyl-sn-glycerol <=> Sulfoquinovosyldiacylglycerol. UDP-6-sulfoquinovose + 1,2-Diacyl-sn-glycerol <=> Sulfoquinovosyldiacylglycerol + UDP (R06867). Catalysed by sulfoquinovosyltransferase: 142610243.

[UDP-GlcA biosynthesis, myo-inositol => GlcA => UDP-GlcA (module M00994, complete in this genome)]
1) myo-Inositol <=> D-Glucuronate. myo-Inositol + Oxygen <=> D-Glucuronate + H2O (R01184, EC 1.13.99.1). Catalysed by inositol oxygenase: 142621183.
2) D-Glucuronate <=> D-Glucuronate 1-phosphate. ATP + D-Glucuronate <=> ADP + D-Glucuronate 1-phosphate (R01476, EC 2.7.1.43). Catalysed by glucuronokinase: 142611125.
3) D-Glucuronate 1-phosphate <=> UDP-glucuronate. UTP + D-Glucuronate 1-phosphate <=> Diphosphate + UDP-glucuronate (R01381, EC 2.7.7.64). Catalysed by UDP-sugar pyrophosphorylase: 142620926.

[C10-C20 isoprenoid biosynthesis, plants (module M00366, complete in this genome)]
1) Dimethylallyl diphosphate + Isopentenyl diphosphate <=> Geranyl diphosphate. Dimethylallyl diphosphate + Isopentenyl diphosphate <=> Diphosphate + Geranyl diphosphate (R01658, EC 2.5.1.1). Catalysed by farnesyl diphosphate synthase: 142641035; geranyl diphosphate synthase: 142636045.
2) Geranyl diphosphate + Isopentenyl diphosphate <=> trans,trans-Farnesyl diphosphate. Geranyl diphosphate + Isopentenyl diphosphate <=> Diphosphate + trans,trans-Farnesyl diphosphate (R02003, EC 2.5.1.10). Catalysed by farnesyl diphosphate synthase: 142641035.
3) trans,trans-Farnesyl diphosphate + Isopentenyl diphosphate <=> Geranylgeranyl diphosphate. Reaction R02061.

[Adenine ribonucleotide biosynthesis, IMP => ADP,ATP (module M00049, complete in this genome)]
1) IMP <=> N6-(1,2-Dicarboxyethyl)-AMP. GTP + IMP + L-Aspartate <=> GDP + Orthophosphate + N6-(1,2-Dicarboxyethyl)-AMP (R01135, EC 6.3.4.4). Catalysed by adenylosuccinate synthase: 142610537.
2) N6-(1,2-Dicarboxyethyl)-AMP <=> AMP. N6-(1,2-Dicarboxyethyl)-AMP <=> Fumarate + AMP (R01083, EC 4.3.2.2). Catalysed by adenylosuccinate lyase: 142641408.
3) AMP => ADP. Reaction R00127 or R00333.
4) ADP <=> ATP. Reaction R00331.

[Polyamine biosynthesis, arginine => ornithine => putrescine (module M00134, complete in this genome)]
1) L-Arginine <=> L-Ornithine. L-Arginine + H2O <=> L-Ornithine + Urea (R00551, EC 3.5.3.1). Catalysed by arginase: 142640627.
2) L-Ornithine <=> Putrescine. L-Ornithine <=> Putrescine + CO2 (R00670, EC 4.1.1.17). Catalysed by ornithine decarboxylase: 142621773.

[Sphingosine degradation (module M00100, complete in this genome)]
1) Sphingosine <=> Sphingosine 1-phosphate. Sphingosine + ATP <=> Sphingosine 1-phosphate + ADP (R01926, EC 2.7.1.91). Catalysed by sphingosine kinase: 142636195.
2) Sphingosine 1-phosphate <=> Ethanolamine phosphate. Sphingosine 1-phosphate <=> Ethanolamine phosphate + Hexadecenal (R06516, EC 4.1.2.27). Catalysed by sphinganine-1-phosphate aldolase: 142629360.

[Assimilatory nitrate reduction, nitrate => ammonia (module M00531, complete in this genome)]
1) Nitrate <=> Nitrite. Nitrite + NAD+ + H2O <=> Nitrate + NADH + H+ (R00794, EC 1.7.1.1, 1.7.1.2). Catalysed by nitrate reductase (NAD(P)H): 142619761. Alternatively: Nitrite + NADP+ + H2O <=> Nitrate + NADPH + H+ (R00796, EC 1.7.1.2, 1.7.1.3). Catalysed by nitrate reductase (NAD(P)H): 142619761.
2) Nitrite <=> Ammonia. Reaction R00790 or R00787 or R00789.

[Phosphatidylethanolamine (PE) biosynthesis, ethanolamine => PE (module M00092, complete in this genome)]
1) Ethanolamine <=> Ethanolamine phosphate. ATP + Ethanolamine <=> ADP + Ethanolamine phosphate (R01468, EC 2.7.1.82). Catalysed by ethanolamine kinase: 142627300; choline/ethanolamine kinase: 142617698.
2) Ethanolamine phosphate <=> CDP-ethanolamine. CTP + Ethanolamine phosphate <=> Diphosphate + CDP-ethanolamine (R02038, EC 2.7.7.14). Catalysed by ethanolamine-phosphate cytidylyltransferase: 142610267.
3) CDP-ethanolamine <=> Phosphatidylethanolamine. Reaction R02057.

[Lipoic acid biosynthesis, plants and bacteria, octanoyl-ACP => dihydrolipoyl-E2/H (module M00881, complete in this genome)]
1) Octanoyl-[acp] <=> [Lipoyl-carrier protein E2]-N6-octanoyl-L-lysine. Octanoyl-[acp] + Lipoyl-carrier protein E2 <=> [Lipoyl-carrier protein E2]-N6-octanoyl-L-lysine + Acyl-carrier protein (R12427, EC 2.3.1.181). Catalysed by lipoyl(octanoyl) transferase: 142615890.
2) [Lipoyl-carrier protein E2]-N6-octanoyl-L-lysine <=> Enzyme N6-(dihydrolipoyl)lysine. Reaction R12423.
3) From the substrate of step 1: Octanoyl-[acp] <=> [Glycine cleavage system H]-N6-octanoyl-L-lysine. Octanoyl-[acp] + Glycine cleavage system H <=> [Glycine cleavage system H]-N6-octanoyl-L-lysine + Acyl-carrier protein (R12428, EC 2.3.1.181). Catalysed by lipoyl(octanoyl) transferase: 142615890; lipoyl(octanoyl) transferase 2: 142608021.
4) [Glycine cleavage system H]-N6-octanoyl-L-lysine <=> Dihydrolipoylprotein. Reaction R12424.

[UDP-L-Ara biosynthesis, L-Ala => UDP-L-Ala (module M00998, complete in this genome)]
1) L-Arabinose <=> beta-L-Arabinose 1-phosphate. ATP + L-Arabinose <=> ADP + beta-L-Arabinose 1-phosphate (R01754, EC 2.7.1.46). Catalysed by L-arabinokinase: 142613248.
2) beta-L-Arabinose 1-phosphate <=> UDP-L-arabinose. UTP + beta-L-Arabinose 1-phosphate <=> Diphosphate + UDP-L-arabinose (R03077, EC 2.7.7.64). Catalysed by UDP-sugar pyrophosphorylase: 142620926.

[GDP-L-Fuc biosynthesis, GDP-Man => GDP-L-Fuc (module M01016, complete in this genome)]
1) GDP-mannose <=> GDP-4-dehydro-6-deoxy-D-mannose. GDP-mannose <=> GDP-4-dehydro-6-deoxy-D-mannose + H2O (R00888, EC 4.2.1.47). Catalysed by GDPmannose 4,6-dehydratase: 142624060.
2) GDP-4-dehydro-6-deoxy-D-mannose <=> GDP-L-fucose. GDP-L-fucose + NADP+ <=> GDP-4-dehydro-6-deoxy-D-mannose + NADPH + H+ (R05692, EC 1.1.1.271). Catalysed by GDP-L-fucose synthase: 142622934.

[UDP-Xyl/L-Ara biosynthesis, UDP-Glc => UDP-Xyl => UDP-L-Ala (module M00997, complete in this genome)]
1) UDP-glucose <=> UDP-glucuronate. Reaction R00286.
2) UDP-glucuronate <=> UDP-D-xylose. UDP-glucuronate <=> UDP-D-xylose + CO2 (R01384, EC 4.1.1.35). Catalysed by UDP-glucuronate decarboxylase: 142611861; UDP-apiose/xylose synthase: 142607311.
3) UDP-D-xylose <=> UDP-L-arabinose. UDP-L-arabinose <=> UDP-D-xylose (R01473, EC 5.1.3.5). Catalysed by UDP-arabinose 4-epimerase: 142636161.

[UDP-L-Rha biosynthesis, UDP-Glc => UDP-L-Rha (module M01021, complete in this genome)]
1) UDP-glucose <=> UDP-4-dehydro-6-deoxy-D-glucose. Reaction R00293.
2) UDP-4-dehydro-6-deoxy-D-glucose <=> UDP-4-keto-rhamnose (R08704, EC 1.1.1.-, 5.1.3.-). Catalysed by 3,5-epimerase/4-reductase: 142613918.
3) UDP-4-keto-rhamnose <=> UDP-L-rhamnose. UDP-4-keto-rhamnose + NADPH + H+ <=> UDP-L-rhamnose + NADP+ (R08705, EC 1.1.1.-). Catalysed by 3,5-epimerase/4-reductase: 142613918.

[GDP-Man biosynthesis, Man => GDP-Man (module M01015, complete in this genome)]
1) D-Mannose <=> D-Mannose 6-phosphate. ATP + D-Mannose <=> ADP + D-Mannose 6-phosphate (R01326, EC 2.7.1.1). Catalysed by hexokinase: 142618341.
2) D-Mannose 6-phosphate <=> D-Mannose 1-phosphate (R01818, EC 5.4.2.8). Catalysed by phosphomannomutase: 142641666.
3) D-Mannose 1-phosphate <=> GDP-mannose. Reaction R00885.

[GDP-L-Fuc biosynthesis, L-Fuc => GDP-L-Fuc (module M01001, complete in this genome)]
1) L-Fucose <=> L-Fucose 1-phosphate. ATP + L-Fucose <=> ADP + L-Fucose 1-phosphate (R03161, EC 2.7.1.52). Catalysed by fucokinase / fucose-1-phosphate guanylyltransferase: 142641026.
2) L-Fucose 1-phosphate <=> GDP-L-fucose. GTP + L-Fucose 1-phosphate <=> Diphosphate + GDP-L-fucose (R01951, EC 2.7.7.30). Catalysed by fucokinase / fucose-1-phosphate guanylyltransferase: 142641026.

[Photorespiration (module M00532, partly present)]
1) D-Ribulose 1,5-bisphosphate <=> 2-Phosphoglycolate + 3-Phospho-D-glycerate. D-Ribulose 1,5-bisphosphate + Oxygen <=> 3-Phospho-D-glycerate + 2-Phosphoglycolate (R03140, EC 4.1.1.39). Catalysed by ribulose-bisphosphate carboxylase large chain: rbcL (63648121); ribulose-bisphosphate carboxylase small chain: 142621710.
2) 2-Phosphoglycolate <=> Glycolate. 2-Phosphoglycolate + H2O <=> Glycolate + Orthophosphate (R01334, EC 3.1.3.18). Catalysed by phosphoglycolate phosphatase: 142607690.
3) Glycolate + Oxygen <=> Glyoxylate + Hydrogen peroxide (R00475, EC 1.1.3.15). Catalysed by (S)-2-hydroxy-acid oxidase: 142637302.
4) Hydrogen peroxide => Oxygen. Reaction R00009.
5) From the product of step 3: Glyoxylate + L-Glutamate <=> 2-Oxoglutarate + Glycine. Glycine + 2-Oxoglutarate <=> Glyoxylate + L-Glutamate (R00372, EC 2.6.1.44). Catalysed by alanine-glyoxylate transaminase / (R)-3-amino-2-methylpropionate-pyruvate transaminase: 142608097, 142609639, 142624609; alanine-glyoxylate transaminase / serine-glyoxylate transaminase / serine-pyruvate transaminase: 142605529.
Alternative to step 5: Glyoxylate <=> Glycine. L-Alanine + Glyoxylate <=> Pyruvate + Glycine (R00369, EC 2.6.1.44). Catalysed by alanine-glyoxylate transaminase / (R)-3-amino-2-methylpropionate-pyruvate transaminase: 142608097, 142609639, 142624609; alanine-glyoxylate transaminase / serine-glyoxylate transaminase / serine-pyruvate transaminase: 142605529.
6) Glycine <=> L-Serine. Reaction R00945.
7) L-Serine + Glyoxylate <=> Hydroxypyruvate + Glycine (R00588, EC 2.6.1.45). Catalysed by alanine-glyoxylate transaminase / serine-glyoxylate transaminase / serine-pyruvate transaminase: 142605529.
8) Hydroxypyruvate <=> D-Glycerate. D-Glycerate + NAD+ <=> Hydroxypyruvate + NADH + H+ (R01388, EC 1.1.1.29, 1.1.1.81). Catalysed by glycerate dehydrogenase: 142643532; glyoxylate/hydroxypyruvate reductase: 142613900. Alternatively: D-Glycerate + NADP+ <=> Hydroxypyruvate + NADPH + H+ (R01392, EC 1.1.1.79, 1.1.1.81). Catalysed by glyoxylate/hydroxypyruvate reductase: 142613900.
9) D-Glycerate <=> 3-Phospho-D-glycerate. ATP + D-Glycerate <=> ADP + 3-Phospho-D-glycerate (R01514, EC 2.7.1.31). Catalysed by D-glycerate 3-kinase: 142637049.
10) From the product of step 7: Glycine <=> Ammonia. Glycine + Tetrahydrofolate + NAD+ <=> 5,10-Methylenetetrahydrofolate + Ammonia + CO2 + NADH + H+ (R01221, EC 1.4.1.27). Catalysed by dihydrolipoyl dehydrogenase: 142624347; glycine cleavage system H protein: 142643992.

[Lycopene biosynthesis, geranylgeranyl-PP => lycopene (module M00097, partly present)]
1) Geranylgeranyl diphosphate <=> Prephytoene diphosphate. Reaction R02065.
2) Prephytoene diphosphate <=> 15-cis-Phytoene. Reaction R04218.
3) 15-cis-Phytoene <=> 15,9'-dicis-Phytofluene. 15-cis-Phytoene + Plastoquinone <=> 15,9'-dicis-Phytofluene + Plastoquinol (R09653, EC 1.3.5.5). Catalysed by 15-cis-phytoene desaturase: 142624372.
4) 15,9'-dicis-Phytofluene <=> 9,15,9'-tricis-zeta-Carotene. 15,9'-dicis-Phytofluene + Plastoquinone <=> 9,15,9'-tricis-zeta-Carotene + Plastoquinol (R09654, EC 1.3.5.5). Catalysed by 15-cis-phytoene desaturase: 142624372.
5) 9,15,9'-tricis-zeta-Carotene <=> 9,9'-dicis-zeta-Carotene (R09655, EC 5.2.1.12). Catalysed by zeta-carotene isomerase: 142630626.
6) 9,9'-dicis-zeta-Carotene <=> 7,9,9'-tricis-Neurosporene. 9,9'-dicis-zeta-Carotene + Quinone <=> 7,9,9'-tricis-Neurosporene + Hydroquinone (R09656, EC 1.3.5.6). Catalysed by zeta-carotene desaturase: 142628326.
7) 7,9,9'-tricis-Neurosporene <=> 7,9,7',9'-tetracis-Lycopene. 7,9,9'-tricis-Neurosporene + Quinone <=> 7,9,7',9'-tetracis-Lycopene + Hydroquinone (R09658, EC 1.3.5.6). Catalysed by zeta-carotene desaturase: 142628326.
8) 7,9,7',9'-tetracis-Lycopene <=> Lycopene (R07512, EC 5.2.1.13). Catalysed by prolycopene isomerase: 142610329.
9) From the product of step 2: 15-cis-Phytoene <=> all-trans-Phytofluene. Reaction R09692.
10) all-trans-Phytofluene <=> all-trans-zeta-Carotene. all-trans-Phytofluene + Acceptor <=> all-trans-zeta-Carotene + Reduced acceptor (R04787, EC 1.3.5.5). Catalysed by 15-cis-phytoene desaturase: 142624372.
11) all-trans-zeta-Carotene <=> all-trans-Neurosporene. all-trans-zeta-Carotene + Reduced acceptor + Oxygen <=> all-trans-Neurosporene + 2 H2O + Acceptor (R04798, EC 1.3.5.6). Catalysed by zeta-carotene desaturase: 142628326.
12) all-trans-Neurosporene <=> Lycopene. all-trans-Neurosporene + Reduced acceptor + Oxygen <=> Lycopene + Acceptor + 2 H2O (R04800, EC 1.3.5.6). Catalysed by zeta-carotene desaturase: 142628326.

[Cholesterol biosynthesis, FPP => cholesterol (module M00101, partly present)]
1) trans,trans-Farnesyl diphosphate <=> Presqualene diphosphate. 2 trans,trans-Farnesyl diphosphate <=> Diphosphate + Presqualene diphosphate (R00702, EC 2.5.1.21). Catalysed by farnesyl-diphosphate farnesyltransferase: 142642160.
2) Presqualene diphosphate <=> Squalene. Presqualene diphosphate + NADPH + H+ <=> Diphosphate + Squalene + NADP+ (R02872, EC 2.5.1.21). Catalysed by farnesyl-diphosphate farnesyltransferase: 142642160.
3) Squalene <=> (S)-2,3-Epoxysqualene. Reaction R02874.
4) (S)-2,3-Epoxysqualene <=> Lanosterol. Reaction R03199.
5) Lanosterol <=> 4,4-Dimethyl-5alpha-cholesta-8,14,24-trien-3beta-ol. Lanosterol + 3 [Reduced NADPH---hemoprotein reductase] + 3 Oxygen <=> 4,4-Dimethyl-5alpha-cholesta-8,14,24-trien-3beta-ol + Formate + 3 [Oxidized NADPH---hemoprotein reductase] + 4 H2O (R05640, EC 1.14.14.154). Catalysed by sterol 14alpha-demethylase: 142627418.
6) 4,4-Dimethyl-5alpha-cholesta-8,14,24-trien-3beta-ol <=> 14-Demethyllanosterol. 14-Demethyllanosterol + NADP+ <=> 4,4-Dimethyl-5alpha-cholesta-8,14,24-trien-3beta-ol + NADPH + H+ (R05639, EC 1.3.1.70). Catalysed by Delta14-sterol reductase: 142610796.
7) 14-Demethyllanosterol <=> 4alpha-Methylzymosterol-4-carboxylate. Reaction R07509.
8) 4alpha-Methylzymosterol-4-carboxylate <=> 3-Keto-4-methylzymosterol. Reaction R07494.
9) 3-Keto-4-methylzymosterol <=> 4alpha-Methylzymosterol. Reaction R07495.
10) 4alpha-Methylzymosterol <=> 4alpha-Carboxy-5alpha-cholesta-8,24-dien-3beta-ol. Reaction R12403.
11) 4alpha-Carboxy-5alpha-cholesta-8,24-dien-3beta-ol <=> Zymosterone. Reaction R12404.
12) Zymosterone <=> Zymosterol. Reaction R12405.
13) Zymosterol <=> 5alpha-Cholest-8-en-3beta-ol. Zymosterol + NADPH + H+ <=> 5alpha-Cholest-8-en-3beta-ol + NADP+ (R07498, EC 1.3.1.72). Catalysed by Delta24-sterol reductase: 142628097.
14) 5alpha-Cholest-8-en-3beta-ol <=> Lathosterol. Lathosterol <=> 5alpha-Cholest-8-en-3beta-ol (R03353, EC 5.3.3.5). Catalysed by cholestenol Delta-isomerase: 142630070.
15) Lathosterol <=> 7-Dehydrocholesterol. Lathosterol + 2 Ferrocytochrome b5 + Oxygen + 2 H+ <=> 7-Dehydrocholesterol + 2 Ferricytochrome b5 + 2 H2O (R07215, EC 1.14.19.20). Catalysed by Delta7-sterol 5-desaturase: 142621036.
16) 7-Dehydrocholesterol <=> Cholesterol. Cholesterol + NAD+ <=> 7-Dehydrocholesterol + NADH + H+ (R01451, EC 1.3.1.21). Catalysed by 7-dehydrocholesterol reductase: 142636033. Alternatively: Cholesterol + NADP+ <=> 7-Dehydrocholesterol + NADPH + H+ (R01456, EC 1.3.1.21). Catalysed by 7-dehydrocholesterol reductase: 142636033.

[Tocopherol/tocotorienol biosynthesis, homogentisate + phytyl/geranylgeranyl-PP => tocopherol/tocotorienol (module M00112, partly present)]
1) Phytyl diphosphate + Homogentisate <=> 2-Methyl-6-phytylquinol. Reaction R07500.
2) 2-Methyl-6-phytylquinol <=> 2,3-Dimethyl-5-phytylquinol. Reaction R07501.
3) 2,3-Dimethyl-5-phytylquinol <=> gamma-Tocopherol (R07502, EC 5.5.1.24). Catalysed by tocopherol cyclase: 142614315.
4) gamma-Tocopherol <=> alpha-Tocopherol. S-Adenosyl-L-methionine + gamma-Tocopherol <=> S-Adenosyl-L-homocysteine + alpha-Tocopherol (R07236, EC 2.1.1.95). Catalysed by tocopherol O-methyltransferase: 142619296.
5) From the product of step 1: 2-Methyl-6-phytylquinol <=> delta-Tocopherol (R07503, EC 5.5.1.24). Catalysed by tocopherol cyclase: 142614315.
6) delta-Tocopherol <=> beta-Tocopherol. delta-Tocopherol + S-Adenosyl-L-methionine <=> beta-Tocopherol + S-Adenosyl-L-homocysteine (R07504, EC 2.1.1.95). Catalysed by tocopherol O-methyltransferase: 142619296.
7) From the substrate of step 1: Geranylgeranyl diphosphate + Homogentisate <=> 6-Geranylgeranyl-2-methylbenzene-1,4-diol. Reaction R10708.
8) 6-Geranylgeranyl-2-methylbenzene-1,4-diol <=> 6-Geranylgeranyl-2,3-dimethylbenzene-1,4-diol. Reaction R10710.
9) 6-Geranylgeranyl-2,3-dimethylbenzene-1,4-diol <=> gamma-Tocotrienol. gamma-Tocotrienol <=> 6-Geranylgeranyl-2,3-dimethylbenzene-1,4-diol (R10624, EC 5.5.1.24). Catalysed by tocopherol cyclase: 142614315.
10) gamma-Tocotrienol <=> alpha-Tocotrienol. S-Adenosyl-L-methionine + gamma-Tocotrienol <=> S-Adenosyl-L-homocysteine + alpha-Tocotrienol (R10491, EC 2.1.1.95). Catalysed by tocopherol O-methyltransferase: 142619296.
11) From the product of step 7: 6-Geranylgeranyl-2-methylbenzene-1,4-diol <=> delta-Tocotrienol. delta-Tocotrienol <=> 6-Geranylgeranyl-2-methylbenzene-1,4-diol (R10623, EC 5.5.1.24). Catalysed by tocopherol cyclase: 142614315.
12) delta-Tocotrienol <=> beta-Tocotrienol. S-Adenosyl-L-methionine + delta-Tocotrienol <=> S-Adenosyl-L-homocysteine + beta-Tocotrienol (R10492, EC 2.1.1.95). Catalysed by tocopherol O-methyltransferase: 142619296.

[GPI-anchor biosynthesis, core oligosaccharide (module M00065, partly present)]
1) 1-Phosphatidyl-D-myo-inositol <=> (GlcNAc)1 (Ino-P)1. UDP-N-acetyl-D-glucosamine + 1-Phosphatidyl-D-myo-inositol <=> UDP + G00143 (R05916, EC 2.4.1.198). Catalysed by phosphatidylinositol N-acetylglucosaminyltransferase subunit A: 142614629; phosphatidylinositol N-acetylglucosaminyltransferase subunit Q: 142609500; phosphatidylinositol N-acetylglucosaminyltransferase subunit P: 142609755; dolichol phosphate-mannose biosynthesis regulatory protein: 142614086.
2) (GlcNAc)1 (Ino-P)1 <=> (GlcN)1 (Ino-P)1. G00143 + H2O <=> G00144 + Acetate (R05917, EC 3.5.1.89). Catalysed by N-acetylglucosaminylphosphatidylinositol deacetylase: 142618597.
3) (GlcN)1 (Ino-P)1 <=> (GlcN)1 (Ino(acyl)-P)1. Reaction R05918.
4) (GlcN)1 (Ino(acyl)-P)1 <=> (GlcN)1 (Ino(acyl)-P)1 (Man)1. Dolichyl phosphate D-mannose + G00145 <=> Dolichyl phosphate + G00146 (R05919, EC 2.4.1.-). Catalysed by GPI mannosyltransferase 1 subunit M: 142643799; GPI mannosyltransferase 1 subunit X: 142612829, 142643533.
5) (GlcN)1 (Ino(acyl)-P)1 (Man)1 <=> (GlcN)1 (Ino(acyl)-P)1 (Man)2. G00146 + Dolichyl phosphate D-mannose <=> G13128 + Dolichyl phosphate (R12350, EC 2.4.1.-). Catalysed by GPI mannosyltransferase 2: 142605553.
6) (GlcN)1 (Ino(acyl)-P)1 (Man)2 <=> (GlcN)1 (Ino(acyl)-P)1 (Man)2 (EtN)1 (P)1. G13128 + Phosphatidylethanolamine <=> G00148 + 1,2-Diacyl-sn-glycerol (R12351, EC 2.7.-.-). Catalysed by GPI ethanolamine phosphate transferase 1: 142631816.
7) (GlcN)1 (Ino(acyl)-P)1 (Man)2 (EtN)1 (P)1 <=> (GlcN)1 (Ino(acyl)-P)1 (Man)3 (EtN)1 (P)1. Dolichyl phosphate D-mannose + G00148 <=> Dolichyl phosphate + G00149 (R05922, EC 2.4.1.-). Catalysed by GPI mannosyltransferase 3: 142622902.
8) (GlcN)1 (Ino(acyl)-P)1 (Man)3 (EtN)1 (P)1 <=> (GlcN)1 (Ino(acyl)-P)1 (Man)3 (EtN)2 (P)2. Phosphatidylethanolamine + G00149 <=> 1,2-Diacyl-sn-glycerol + G13044 (R08107, EC 2.7.-.-). Catalysed by GPI ethanolamine phosphate transferase 2/3 subunit F: 142631398.
9) (GlcN)1 (Ino(acyl)-P)1 (Man)3 (EtN)2 (P)2 <=> (GlcN)1 (Ino(acyl)-P)1 (Man)3 (EtN)3 (P)3. Phosphatidylethanolamine + G13044 <=> 1,2-Diacyl-sn-glycerol + G13152 (R12702, EC 2.7.-.-). Catalysed by GPI ethanolamine phosphate transferase 2/3 subunit F: 142631398; ethanolamine phosphate transferase 2 subunit G: 142625716.

[KDO2-lipid A biosynthesis, Raetz pathway, LpxL-LpxM type (module M00060, partly present)]
1) UDP-N-acetyl-alpha-D-glucosamine <=> UDP-3-O-(3-hydroxytetradecanoyl)-N-acetylglucosamine. (3R)-3-Hydroxytetradecanoyl-[acyl-carrier protein] + UDP-N-acetyl-alpha-D-glucosamine <=> Acyl-carrier protein + UDP-3-O-(3-hydroxytetradecanoyl)-N-acetylglucosamine (R04567, EC 2.3.1.129). Catalysed by UDP-N-acetylglucosamine acyltransferase: 142644776.
2) UDP-3-O-(3-hydroxytetradecanoyl)-N-acetylglucosamine <=> UDP-3-O-(3-hydroxytetradecanoyl)-D-glucosamine. UDP-3-O-(3-hydroxytetradecanoyl)-N-acetylglucosamine + H2O <=> UDP-3-O-(3-hydroxytetradecanoyl)-D-glucosamine + Acetate (R04587, EC 3.5.1.108). Catalysed by UDP-3-O-[3-hydroxymyristoyl] N-acetylglucosamine deacetylase: 142627358.
3) UDP-3-O-(3-hydroxytetradecanoyl)-D-glucosamine <=> UDP-2,3-bis(3-hydroxytetradecanoyl)glucosamine. UDP-3-O-(3-hydroxytetradecanoyl)-D-glucosamine + (3R)-3-Hydroxytetradecanoyl-[acyl-carrier protein] <=> UDP-2,3-bis(3-hydroxytetradecanoyl)glucosamine + Acyl-carrier protein (R04550, EC 2.3.1.191). Catalysed by UDP-3-O-[3-hydroxymyristoyl] glucosamine N-acyltransferase: 142634008.
4) UDP-2,3-bis(3-hydroxytetradecanoyl)glucosamine <=> Lipid X. Reaction R04549.
5) UDP-2,3-bis(3-hydroxytetradecanoyl)glucosamine + Lipid X <=> Lipid A disaccharide. UDP-2,3-bis(3-hydroxytetradecanoyl)glucosamine + Lipid X <=> UDP + Lipid A disaccharide (R04606, EC 2.4.1.182). Catalysed by lipid-A-disaccharide synthase: 142638578.
6) Lipid A disaccharide <=> 2,3,2'3'-Tetrakis(3-hydroxytetradecanoyl)-D-glucosaminyl-1,6-beta-D-glucosamine 1,4'-bisphosphate. ATP + Lipid A disaccharide <=> ADP + 2,3,2'3'-Tetrakis(3-hydroxytetradecanoyl)-D-glucosaminyl-1,6-beta-D-glucosamine 1,4'-bisphosphate (R04657, EC 2.7.1.130). Catalysed by tetraacyldisaccharide 4'-kinase: 142641685.
7) 2,3,2'3'-Tetrakis(3-hydroxytetradecanoyl)-D-glucosaminyl-1,6-beta-D-glucosamine 1,4'-bisphosphate <=> 3-Deoxy-D-manno-octulosonyl-lipid IV(A). 2,3,2'3'-Tetrakis(3-hydroxytetradecanoyl)-D-glucosaminyl-1,6-beta-D-glucosamine 1,4'-bisphosphate + CMP-3-deoxy-D-manno-octulosonate <=> 3-Deoxy-D-manno-octulosonyl-lipid IV(A) + CMP (R04658, EC 2.4.99.12). Catalysed by 3-deoxy-D-manno-octulosonic-acid transferase: 142609855.
8) 3-Deoxy-D-manno-octulosonyl-lipid IV(A) <=> KDO2-lipid IVA. 3-Deoxy-D-manno-octulosonyl-lipid IV(A) + CMP-3-deoxy-D-manno-octulosonate <=> KDO2-lipid IVA + CMP (R05074, EC 2.4.99.13). Catalysed by 3-deoxy-D-manno-octulosonic-acid transferase: 142609855.
9) KDO2-lipid IVA <=> Lauroyl-KDO2-lipid IV(A). Reaction R05146.
10) Lauroyl-KDO2-lipid IV(A) <=> KDO2-lipid A. Reaction R05075.

[Reductive pentose phosphate cycle (Calvin cycle) (module M00165, partly present)]
1) CO2 + D-Ribulose 1,5-bisphosphate <=> 3-Phospho-D-glycerate. D-Ribulose 1,5-bisphosphate + CO2 + H2O <=> 2 3-Phospho-D-glycerate (R00024, EC 4.1.1.39). Catalysed by ribulose-bisphosphate carboxylase large chain: rbcL; ribulose-bisphosphate carboxylase small chain: 142621710.
2) 3-Phospho-D-glycerate <=> 3-Phospho-D-glyceroyl phosphate. Reaction R01512.
3) 3-Phospho-D-glyceroyl phosphate <=> D-Glyceraldehyde 3-phosphate. Reaction R01061 or R01063.
4) D-Glyceraldehyde 3-phosphate <=> Glycerone phosphate. Reaction R01015.
5) D-Glyceraldehyde 3-phosphate + Glycerone phosphate <=> D-Fructose 1,6-bisphosphate. Reaction R01068 (142610345), as in step 4 of module M00001.
6) D-Fructose 1,6-bisphosphate <=> D-Fructose 6-phosphate. Reaction R00762 (142610671, 142643836), as in step 8 of module M00003.
7) D-Fructose 6-phosphate + D-Glyceraldehyde 3-phosphate <=> D-Erythrose 4-phosphate + D-Xylulose 5-phosphate. Reaction R01067.
8) D-Erythrose 4-phosphate + Glycerone phosphate <=> Sedoheptulose 1,7-bisphosphate. Sedoheptulose 1,7-bisphosphate <=> Glycerone phosphate + D-Erythrose 4-phosphate (R01829, EC 4.1.2.13). Catalysed by fructose-bisphosphate aldolase, class I: 142610345.
9) From the product of step 7: D-Erythrose 4-phosphate + D-Fructose 6-phosphate <=> Sedoheptulose 7-phosphate + D-Glyceraldehyde 3-phosphate. Reaction R08575.
10) From the product of step 8: Sedoheptulose 1,7-bisphosphate <=> Sedoheptulose 7-phosphate. Sedoheptulose 1,7-bisphosphate + H2O <=> Sedoheptulose 7-phosphate + Orthophosphate (R01845, EC 3.1.3.37). Catalysed by sedoheptulose-bisphosphatase: 142640450.
11) Sedoheptulose 7-phosphate + D-Glyceraldehyde 3-phosphate <=> D-Ribose 5-phosphate + D-Xylulose 5-phosphate. Reaction R01641.
12) D-Ribose 5-phosphate <=> D-Ribulose 5-phosphate (R01056, EC 5.3.1.6). Catalysed by ribose 5-phosphate isomerase A: 142607790, 142610977.
13) From the product of step 11: D-Xylulose 5-phosphate <=> D-Ribulose 5-phosphate. Reaction R01529.
14) D-Ribulose 5-phosphate <=> D-Ribulose 1,5-bisphosphate. ATP + D-Ribulose 5-phosphate <=> ADP + D-Ribulose 1,5-bisphosphate (R01523, EC 2.7.1.19). Catalysed by phosphoribulokinase: 142612797.

[Citrate cycle, second carbon oxidation, 2-oxoglutarate => oxaloacetate (module M00011, partly present)]
1) 2-Oxoglutarate + Enzyme N6-(lipoyl)lysine => [Dihydrolipoyllysine-residue succinyltransferase] S-succinyldihydrolipoyllysine. Reaction R00621 then R03316 or R01700.
2) [Dihydrolipoyllysine-residue succinyltransferase] S-succinyldihydrolipoyllysine => Succinyl-CoA + Enzyme N6-(dihydrolipoyl)lysine. Reaction R02570.
3) Enzyme N6-(dihydrolipoyl)lysine <=> Enzyme N6-(lipoyl)lysine. Reaction R07618 (142624347), as in step 4 of module M00036.
4) Succinyl-CoA <=> Succinate. GTP + Succinate + CoA <=> GDP + Orthophosphate + Succinyl-CoA (R00432, EC 6.2.1.4). Catalysed by succinyl-CoA synthetase alpha subunit: 142631028; succinyl-CoA synthetase beta subunit: 142619245. Alternatively: ITP + Succinate + CoA <=> IDP + Orthophosphate + Succinyl-CoA (R00727, EC 6.2.1.4). Catalysed by succinyl-CoA synthetase alpha subunit: 142631028; succinyl-CoA synthetase beta subunit: 142619245.
5) Succinate <=> Fumarate. Quinone + Succinate <=> Hydroquinone + Fumarate (R02164, EC 1.3.5.1). Catalysed by succinate dehydrogenase (ubiquinone) flavoprotein subunit: 142624009; succinate dehydrogenase (ubiquinone) iron-sulfur subunit: 142610914.
6) Fumarate <=> (S)-Malate. (S)-Malate <=> Fumarate + H2O (R01082, EC 4.2.1.2). Catalysed by fumarate hydratase, class II: 142613743.
7) (S)-Malate <=> Oxaloacetate. Reaction R00342 (142625670), as in step 4 of module M00171.

[Methionine biosynthesis, aspartate => homoserine => methionine (module M00017, partly present)]
1) L-Aspartate <=> 4-Phospho-L-aspartate. Reaction R00480 (142619290), as in step 1 of module M00527.
2) 4-Phospho-L-aspartate <=> L-Aspartate 4-semialdehyde. Reaction R02291 (142628010), as in step 2 of module M00527.
3) L-Aspartate 4-semialdehyde <=> L-Homoserine. L-Homoserine + NAD+ <=> L-Aspartate 4-semialdehyde + NADH + H+ (R01773, EC 1.1.1.3). Catalysed by bifunctional aspartokinase / homoserine dehydrogenase 1: 142619290. Alternatively: L-Homoserine + NADP+ <=> L-Aspartate 4-semialdehyde + NADPH + H+ (R01775, EC 1.1.1.3). Catalysed by bifunctional aspartokinase / homoserine dehydrogenase 1: 142619290.
4) L-Homoserine <=> O-Succinyl-L-homoserine. Reaction R01777.
5) O-Succinyl-L-homoserine <=> L-Cystathionine. Reaction R03260.
6) From the product of step 3: L-Homoserine <=> O-Phospho-L-homoserine. ATP + L-Homoserine <=> ADP + O-Phospho-L-homoserine (R01771, EC 2.7.1.39). Catalysed by homoserine kinase: 142637273, 142644587.
7) O-Phospho-L-homoserine <=> L-Cystathionine. O-Phospho-L-homoserine + L-Cysteine <=> L-Cystathionine + Orthophosphate (R13363, EC 2.5.1.160). Catalysed by plant cystathionine gamma-synthase: 142611930.
8) L-Cystathionine <=> L-Homocysteine. Reaction R01286.
9) L-Homocysteine <=> L-Methionine. Reaction R00946 or R04405.

[Purine degradation, xanthine => urea (module M00546, partly present)]
1) Xanthine <=> Urate. Xanthine + NAD+ + H2O <=> Urate + NADH + H+ (R02103, EC 1.17.1.4). Catalysed by xanthine dehydrogenase/oxidase: 142607334. Alternatively: Xanthine + H2O + Oxygen <=> Urate + Hydrogen peroxide (R02107, EC 1.17.3.2). Catalysed by xanthine dehydrogenase/oxidase: 142607334.
2) Urate <=> 5-Hydroxyisourate. Urate + Oxygen + H2O <=> 5-Hydroxyisourate + Hydrogen peroxide (R02106, EC 1.7.3.3). Catalysed by urate oxidase: 142615046.
3) 5-Hydroxyisourate <=> 5-Hydroxy-2-oxo-4-ureido-2,5-dihydro-1H-imidazole-5-carboxylate. 5-Hydroxyisourate + H2O <=> 5-Hydroxy-2-oxo-4-ureido-2,5-dihydro-1H-imidazole-5-carboxylate (R06601, EC 3.5.2.17). Catalysed by 5-hydroxyisourate hydrolase / 2-oxo-4-hydroxy-4-carboxy-5-ureidoimidazoline decarboxylase: 142617750.
4) 5-Hydroxy-2-oxo-4-ureido-2,5-dihydro-1H-imidazole-5-carboxylate <=> (S)-Allantoin. 5-Hydroxy-2-oxo-4-ureido-2,5-dihydro-1H-imidazole-5-carboxylate <=> (S)-Allantoin + CO2 (R06604, EC 4.1.1.97). Catalysed by 5-hydroxyisourate hydrolase / 2-oxo-4-hydroxy-4-carboxy-5-ureidoimidazoline decarboxylase: 142617750.
5) (S)-Allantoin <=> Allantoate. (S)-Allantoin + H2O <=> Allantoate (R02425, EC 3.5.2.5). Catalysed by allantoinase: 142636064.
